Geobacillus thermoglucosidasius genome-scale model (biosustain/p-thermo): Reactions with no subsystem
Organism: an organism or community that the file does not name
152 reactions.

- C00094 [extracellular space] -> Sulfite [cytosol]. M 85 c, no gene assigned.
- C00698 [extracellular space] -> Chloride [cytosol]. M 408 c, no gene assigned.
- 0.192183 L-Serine + 0.153961 L-Phenylalanine + 0.285153 L-Threonine + 0.429718 L-Asparagine + 0.336492 L-Lysine + 0.176105 L-Tyrosine + 0.10991 L-Glutamate + 0.399079 L-Valine + 0.0901562 L-Methionine + 0.114442 L-Cysteine + 0.368659 L-Leucine + 0.54554 L-Alanine + 0.108882 L-Tryptophan + 0.176688 L-Proline + 0.0825697 L-Histidine + 0.235472 L-Aspartate + 0.289428 L-Isoleucine + 0.43256 Glycine + 0.113187 AMP + 0.145952 GMP + 0.079997 CMP + 0.0868053 UMP + 0.029903 dAMP + 0.0233336 dGMP + 0.0233336 dCMP + 0.029903 dTMP + 0.029903 Putrescine + 0.029903 NAD+ + 0.029903 NADH + 0.029903 NADPH + 0.029903 NADP+ + 0.029903 Chorismate + 0.029903 Thiamin diphosphate + 0.029903 Riboflavin + 0.029903 FAD + 0.029903 Fe3+ + 0.029903 Fe2+ + 0.029903 Chloride + 0.029903 ATP + 0.029903 CoA + 0.029903 Ubiquinol + 0.029903 Succinyl-CoA + 0.029903 Acetyl-CoA + 0.029903 Glutathione -> 1-(5'-Phosphoribosyl)-5-formamido-4-imidazolecarboxamide + 104.997 ADP + 104.986 Orthophosphate in the cytosol. biomass, no gene assigned.
- 1-(5'-Phosphoribosyl)-5-formamido-4-imidazolecarboxamide [cytosol] -> C00080 [extracellular space]. M Biomass c, no gene assigned.
- C00698 [extracellular space] -> Ammonia [cytosol]. M 14 c, no gene assigned.
- C00029 [extracellular space] -> D-Glucose [cytosol]. M 29 c, no gene assigned.
- C14818 [extracellular space] -> Fe2+ [cytosol]. M 1754 c, no gene assigned.
- C00001 [extracellular space] -> H2O [cytosol]. M 1 c, no gene assigned.
- C00080 [extracellular space] -> (2S,3S)-3-Hydroxy-2-methylbutanoyl-CoA [cytosol]. M 945 c, no gene assigned.
- C00007 [extracellular space] -> Oxygen [cytosol]. M 7 c, no gene assigned.
- C00080 [extracellular space] -> Butanoic acid [cytosol]. M 2466 c, no gene assigned.
- CO2 [cytosol] -> C00011 [extracellular space]. M 11 c, no gene assigned.
- C00080 [extracellular space] -> Chorismate [cytosol]. M 209 c, no gene assigned.
- C00080 [extracellular space] -> L-Arginine [cytosol]. M 55 c, no gene assigned.
- C00080 [extracellular space] -> Folate [cytosol]. M 333 c, no gene assigned.
- C00080 [extracellular space] -> H+ [cytosol]. M 71 c, no gene assigned.
- C00080 [extracellular space] -> Nicotinate [cytosol]. M 211 c, no gene assigned.
- C00080 [extracellular space] -> N-Acetylmuramate [cytosol]. M 737 c, no gene assigned.
- C00080 [extracellular space] -> L-Serine [cytosol]. M 58 c, no gene assigned.
- C00080 [extracellular space] -> L-Tryptophan [cytosol]. M 69 c, no gene assigned.
- C00080 [extracellular space] -> Uridine [cytosol]. M 236 c, no gene assigned.
- D-Ribose [extracellular space] -> D-Ribose [cytosol]. M 106 c, no gene assigned.
- C00080 [extracellular space] -> Glycerol [cytosol]. M 106 c, no gene assigned.
- C00080 [extracellular space] -> L-Alanine [cytosol]. M 37 c, no gene assigned.
- C00080 [extracellular space] -> L-Aspartate [cytosol]. M 45 c, no gene assigned.
- C00080 [extracellular space] -> L-Valine [cytosol]. M 160 c, no gene assigned.
- C00080 [extracellular space] -> L-Histidine [cytosol]. M 120 c, no gene assigned.
- C00080 [extracellular space] -> L-Methionine [cytosol]. M 65 c, no gene assigned.
- C00080 [extracellular space] -> L-Asparagine [cytosol]. M 134 c, no gene assigned.
- C00080 [extracellular space] -> Glycine [cytosol]. M 34 c, no gene assigned.
- C00080 [extracellular space] -> L-Isoleucine [cytosol]. M 295 c, no gene assigned.
- C00080 [extracellular space] -> L-Phenylalanine [cytosol]. M 70 c, no gene assigned.
- Octadecanoyl-[acyl-carrier protein] [cytosol] -> C00080 [extracellular space]. M 18544 c, no gene assigned.
- C00080 [extracellular space] -> Hexadecanoyl-[acp] [cytosol]. M 1189 c, no gene assigned.
- C00378 [extracellular space] -> Thiamin [cytosol]. M 280 c, no gene assigned.
- C00080 [extracellular space] -> Riboflavin [cytosol]. M 213 c, no gene assigned.
- C00080 [extracellular space] -> Inosine [cytosol]. M 234 c, no gene assigned.
- Hypoxanthine [cytosol] -> C00080 [extracellular space]. M 218 c, no gene assigned.
- C00080 [extracellular space] -> Deoxycytidine [cytosol]. M 452 c, no gene assigned.
- C00080 [extracellular space] -> Thymidine [cytosol]. M 181 c, no gene assigned.
- C00080 [extracellular space] -> Uracil [cytosol]. M 95 c, no gene assigned.
- C00080 [extracellular space] -> Deoxyadenosine [cytosol]. M 357 c, no gene assigned.
- C00080 [extracellular space] -> Adenosine [cytosol]. M 179 c, no gene assigned.
- C00080 [extracellular space] -> AMP [cytosol]. M 19 c, no gene assigned.
- C00080 [extracellular space] -> GMP [cytosol]. M 128 c, no gene assigned.
- C00080 [extracellular space] -> CMP [cytosol]. M 50 c, no gene assigned.
- C00080 [extracellular space] -> UMP [cytosol]. M 94 c, no gene assigned.
- C00080 [extracellular space] -> dAMP [cytosol]. M 269 c, no gene assigned.
- C00080 [extracellular space] -> dGMP [cytosol]. M 271 c, no gene assigned.
- C00080 [extracellular space] -> dCMP [cytosol]. M 199 c, no gene assigned.
- C00080 [extracellular space] -> dTMP [cytosol]. M 273 c, no gene assigned.
- C00080 [extracellular space] -> ATP [cytosol]. M 2 c, no gene assigned.
- UDP-D-galacturonate [cytosol] -> C00080 [extracellular space]. M 376 c, no gene assigned.
- Pyridoxal phosphate [cytosol] -> C00080 [extracellular space]. M 12 c, no gene assigned.
- C00080 [extracellular space] -> Ubiquinol [cytosol]. M 286 c, no gene assigned.
- C00080 [extracellular space] -> CoA [cytosol]. M 10 c, no gene assigned.
- C00080 [extracellular space] -> 5,10-Methylenetetrahydrofolate [cytosol]. M 127 c, no gene assigned.
- C00080 [extracellular space] -> Succinyl-CoA [cytosol]. M 82 c, no gene assigned.
- C00080 [extracellular space] -> Heme O [cytosol]. M 1774 c, no gene assigned.
- C00080 [extracellular space] -> S-Adenosyl-L-methionine [cytosol]. M 18 c, no gene assigned.
- C00080 [extracellular space] -> 10-Formyltetrahydrofolate [cytosol]. M 195 c, no gene assigned.
- C00080 [extracellular space] -> Acetyl-CoA [cytosol]. M 22 c, no gene assigned.
- C00080 [extracellular space] -> Heme [cytosol]. M 30 c, no gene assigned.
- C00080 [extracellular space] -> NAD+ [cytosol]. M 3 c, no gene assigned.
- C00080 [extracellular space] -> 5-Methyltetrahydrofolate [cytosol]. M 306 c, no gene assigned.
- C00080 [extracellular space] -> NADH [cytosol]. M 4 c, no gene assigned.
- C00080 [extracellular space] -> Glutathione [cytosol]. M 46 c, no gene assigned.
- C00080 [extracellular space] -> NADPH [cytosol]. M 5 c, no gene assigned.
- C00080 [extracellular space] -> NADP+ [cytosol]. M 6 c, no gene assigned.
- C00080 [extracellular space] -> Malonyl-CoA [cytosol]. M 74 c, no gene assigned.
- C00080 [extracellular space] -> Decanoyl-[acp] [cytosol]. M 1180 c, no gene assigned.
- C00080 [extracellular space] -> Tetrahydrofolate [cytosol]. M 91 c, no gene assigned.
- C00080 [extracellular space] -> Undecaprenyldiphosphate [cytosol]. M 971 c, no gene assigned.
- C00080 [extracellular space] -> alpha-D-Glucose 6-phosphate [cytosol]. M 394 c, no gene assigned.
- C00080 [extracellular space] -> D-Glucosamine [cytosol]. M 249 c, no gene assigned.
- Fumarate [cytosol] -> C00080 [extracellular space]. M 107 c, no gene assigned.
- Methylmalonate [cytosol] -> C00080 [extracellular space]. M 668 c, no gene assigned.
- (4S)-4,5-Dihydroxypentan-2,3-dione [cytosol] -> C00080 [extracellular space]. M 1571 c, no gene assigned.
- UDP-N-acetyl-D-mannosaminouronate [cytosol] -> C00080 [extracellular space]. M 1312 c, no gene assigned.
- 1,4-Dihydroxy-2-naphthoyl-CoA [cytosol] -> C00080 [extracellular space]. M 1763 c, no gene assigned.
- (S)-2-Methyl-3-oxopropanoyl-CoA [cytosol] -> C00080 [extracellular space]. M 403 c, no gene assigned.
- Menaquinol [cytosol] -> C00080 [extracellular space]. M 1214 c, no gene assigned.
- Methaneselenol [cytosol] -> C00080 [extracellular space]. M 1158 c, no gene assigned.
- Spermine [cytosol] -> C00080 [extracellular space]. M 422 c, no gene assigned.
- Salicyl alcohol [cytosol] -> C00080 [extracellular space]. M 685 c, no gene assigned.
- Tetrahydropteroyltri-L-glutamate [cytosol] -> C00080 [extracellular space]. M 902 c, no gene assigned.
- all-trans-Heptaprenyl diphosphate [cytosol] -> C00080 [extracellular space]. M 914 c, no gene assigned.
- [GlcNAc-(1->4)-Mur2Ac(oyl-L-Ala-gamma-D-Glu-L-Lys-D-Ala-D-Ala)]n+1-diphosphoundecaprenol [cytosol] -> C00080 [extracellular space]. M 1569 c, no gene assigned.
- Galactose [cytosol] -> C00080 [extracellular space]. M 593 c, no gene assigned.
- Betaine [cytosol] -> C00080 [extracellular space]. M 413 c, no gene assigned.
- 5-Amino-4-imidazolecarboxyamide [cytosol] -> C00080 [extracellular space]. M 892 c, no gene assigned.
- Propenoyl-CoA [cytosol] -> C00080 [extracellular space]. M 458 c, no gene assigned.
- branched fatty acid [cytosol] -> C00080 [extracellular space]. M 10000 c, no gene assigned.
- C00080 [extracellular space] -> Dimethylbenzimidazole [cytosol]. M 787 c, no gene assigned.
- C00080 [extracellular space] -> UDP-N-acetylmuramoyl-L-alanyl-gamma-D-glutamyl-L-lysine [cytosol]. M 1231 c, no gene assigned.
- Acetoacetyl-CoA [cytosol] -> C00080 [extracellular space]. M 251 c, no gene assigned.
- C00080 [extracellular space] -> Citalopram aldehyde [cytosol]. M 1977 c, no gene assigned.
- Glutathione disulfide [cytosol] -> C00080 [extracellular space]. M 112 c, no gene assigned.
- Hydroxyacetone [cytosol] -> C00080 [extracellular space]. M 1039 c, no gene assigned.
- Selenomethionyl-tRNA(Met) [cytosol] -> C00080 [extracellular space]. M 1066 c, no gene assigned.
- C00080 [extracellular space] -> 5-Methyltetrahydropteroyltri-L-glutamate [cytosol]. M 958 c, no gene assigned.
- 5-Formyltetrahydrofolate [cytosol] -> C00080 [extracellular space]. M 830 c, no gene assigned.
- 10-Formyltetrahydrofolylpolyglutamate [cytosol] -> C00080 [extracellular space]. M 1243 c, no gene assigned.
- p-Benzenediol [cytosol] -> C00080 [extracellular space]. M 346 c, no gene assigned.
- Coproporphyrinogen I [cytosol] -> C00080 [extracellular space]. M 1191 c, no gene assigned.
- C00080 [extracellular space] -> (R)-1-Aminopropan-2-ol [cytosol]. M 798 c, no gene assigned.
- C00080 [extracellular space] -> L-Threonine O-3-phosphate [cytosol]. M 1643 c, no gene assigned.
- C00080 [extracellular space] -> Cobalt [cytosol]. M 154 c, no gene assigned.
- DL-Glutamate [cytosol] -> C00080 [extracellular space]. M 238 c, no gene assigned.
- Thiocyanate [cytosol] -> C00080 [extracellular space]. M 624 c, no gene assigned.
- C00080 [extracellular space] -> Cobinamide [cytosol]. M 1194 c, no gene assigned.
- C00080 [extracellular space] -> Cyanide [cytosol]. M 155 c, no gene assigned.
- C00080 [extracellular space] -> Pyridoxal_C4H5N2O3R2 [cytosol]. M 28 c, no gene assigned.
- N-Acetyl-beta-D-mannosaminyl-1,4-N-acetyl-D- glucosaminyldiphosphoundecaprenol [cytosol] -> C00080 [extracellular space]. M 1014 c, no gene assigned.
- C00080 [extracellular space] -> Deoxyinosine [cytosol]. M 1100 c, no gene assigned.
- Phosphatidylserine [cytosol] -> C00080 [extracellular space]. M 742 c, no gene assigned.
- C00080 [extracellular space] -> Selenite [cytosol]. M 1144 c, no gene assigned.
- Ethanol [cytosol] -> C00080 [extracellular space]. M 320 c, no gene assigned.
- Deoxyribose [cytosol] -> C00080 [extracellular space]. M 631 c, no gene assigned.
- C00080 [extracellular space] -> Catechol [cytosol]. M 81 c, no gene assigned.
- C00080 [extracellular space] -> D-Phenylalanine [cytosol]. M 680 c, no gene assigned.
- C00080 [extracellular space] -> D-Glutamine [cytosol]. M 437 c, no gene assigned.
- 2-Amino-4-oxopentanoic acid [cytosol] -> C00080 [extracellular space]. M 813 c, no gene assigned.
- C00080 [extracellular space] -> ADP-ribose [cytosol]. M 237 c, no gene assigned.
- Iminoglycine [cytosol] -> C00080 [extracellular space]. M 1797 c, no gene assigned.
- Chlorous acid [cytosol] -> C00080 [extracellular space]. M 583 c, no gene assigned.
- C00080 [extracellular space] -> 3-Mercaptolactate [cytosol]. M 1215 c, no gene assigned.
- Cob(I)alamin [cytosol] -> C00080 [extracellular space]. M 445 c, no gene assigned.
- GDP-mannose [cytosol] -> C00080 [extracellular space]. M 87 c, no gene assigned.
- alpha-D-Galactosyl-diphosphoundecaprenol [cytosol] -> C00080 [extracellular space]. M 961 c, no gene assigned.
- C00080 [extracellular space] -> D-Mannose [cytosol]. M 141 c, no gene assigned.
- cis-Aconitate [cytosol] -> C00080 [extracellular space]. M 299 c, no gene assigned.
- C00080 [extracellular space] -> Palmitoyl-CoA [cytosol]. M 136 c, no gene assigned.
- C00080 [extracellular space] -> Arbutin [cytosol]. M 1304 c, no gene assigned.
- C00080 [extracellular space] -> Salicin [cytosol]. M 578 c, no gene assigned.
- C00080 [extracellular space] -> alpha,alpha-Trehalose [cytosol]. M 496 c, no gene assigned.
- C00080 [extracellular space] -> Dodecanoyl-[acyl-carrier protein] [cytosol]. M 1038 c, no gene assigned.
- C00080 [extracellular space] -> 5-Hydroxy-2,4-dioxopentanoate [cytosol]. M 1084 c, no gene assigned.
- C00080 [extracellular space] -> But-2-enoyl-[acyl-carrier protein] [cytosol]. M 921 c, no gene assigned.
- myo-Inositol [cytosol] -> C00080 [extracellular space]. M 122 c, no gene assigned.
- C00080 [extracellular space] -> sn-glycero-3-Phosphocholine [cytosol]. M 395 c, no gene assigned.
- Acetate [cytosol] -> C00080 [extracellular space]. M 31 c, no gene assigned.
- Formate [cytosol] -> C00080 [extracellular space]. M 51 c, no gene assigned.
- (R)-Lactate [cytosol] -> C00080 [extracellular space]. M 214 c, no gene assigned.
- Succinate [cytosol] -> C00080 [extracellular space]. M 38 c, no gene assigned.
- RNA_C00046 [cytosol] -> C00080 [extracellular space]. M 24 c, no gene assigned.
- DNA [cytosol] -> C00080 [extracellular space]. M 35 c, no gene assigned.
- C00080 [extracellular space] <-> (S)-3-Hydroxy-3-methylglutaryl-CoA [cytosol]. M 267 c, no gene assigned.
- (S)-Lactate [cytosol] -> C00080 [extracellular space]. M 163 c, no gene assigned.
- C00080 [extracellular space] -> Cytosine [cytosol]. M 281 c, no gene assigned.
- Thiamin triphosphate [cytosol] -> C00080 [extracellular space]. M 776 c, no gene assigned.
- C00080 [extracellular space] -> D-Gluconic acid [cytosol]. M 215 c, no gene assigned.